RPMI_8226 (SysBioChalmers/EnzymeConstrained_humanModels): Serotonin and melatonin biosynthesis
Organism: Homo sapiens
5 reactions and 9 genes.

reaction | equation | compartment | EC | gene rule | PMID
HMR_4537 | O2 + tetrahydrobiopterin + tryptophan → 4alpha-hydroxytetrahydrobiopterin + 5-hydroxy-L-tryptophan | cytosol | 1.14.16.4 | TPH1 | -
HMR_4548 | 6-hydroxymelatonin + H+ ⇌ hydroxide + melatonin | cytosol | 1.14.14.1 | CYP1A1 | 12044950
HMR_4559 | 5-hydroxyindoleacetaldehyde + H2O + NAD+ → 5-hydroxyindoleacetate + 2 H+ + NADH | cytosol | 1.2.1.3 | ALDH3A2 or ALDH1B1 or ALDH9A1 | 8155713, 8605195
HMR_4561 | 5-hydroxyindoleacetaldehyde + H+ + NADPH ⇌ 5-hydroxytryptophol + NADP+ | cytosol | 1.1.1.1 | ADH5 | 10336614
HMR_4563 | 5-hydroxytryptophol + SAM → 5-methoxytryptophol + H+ + SAH | cytosol | 2.1.1.6 | COMT or LRRC51 or TOMT | 7743212, 11821057

Genes: TPH1, CYP1A1, ALDH3A2, ALDH1B1, ALDH9A1, ADH5, COMT, LRRC51, TOMT